Reactions with no subsystem in an organism or community that the file does not name (part 2 of 6)
Subsystem of Methylocystis (asaldivar93/cobra), a genome-scale metabolic model of an organism or community that the file does not name. It holds 1166 reactions and 2688 genes.

179. _DIAMINOPIMDECARB_RXN_Meis
   Meso-2,6-Diaminoheptanedioate + PROTON cy => L-Lysine + CO2  (cytosol)
   Genes: G-5081 or AT3G14390 or AT5G11880 or EG10549

180. _6327_RXN_Meis
   OJZCATPXPWFLHF-HPUCEMLMSA-N + L-Lysine + ATP <=> PROTON cy + Phosphate + UDP-N-acetylmuramoyl-L-alanyl-gamma-D-glutamyl-L-lysine + ADP  (cytosol)
   Genes: G-9473 or G-12446

181. _63210_RXN_Meis
   UDP-N-acetylmuramoyl-L-alanyl-gamma-D-glutamyl-L-lysine + D-Alanyl-D-alanine + ATP <=> PROTON cy + UDP-N-acetylmuramoyl-L-alanyl-D-glutamyl-L-lysyl-D-alanyl-D-alanine + Phosphate + ADP  (cytosol)
   Genes: G-9475

182. _DTDPGLUCOSEPP_RXN_Meis
   DTTP + 1-O-phosphono-alpha-D-glucopyranose + PROTON cy <=> DTDPglucose + Diphosphate  (cytosol)
   Genes: G-14788 or G-14824 or G-14872 or G-14873 or G-14891 or G-15268 or G-15349 or G-16079 or G-17639 or G-17851 or G-17882 or G-27219 or G-12396 or G-44102 or G-44655 or G-58749 or EG11454 or EG11978

183. _DTDPGLUCDEHYDRAT_RXN_Meis
   DTDPglucose => H2O + DTDP-4-dehydro-6-deoxy-D-glucose  (cytosol)
   Genes: G-14772 or G-14822 or G-14871 or G-14874 or G-14890 or G-15269 or G-15350 or G-16080 or G-17640 or G-17852 or G-17881 or G-27220 or G-12397 or G-44101 or G-44656 or EG11453 or EG12412

184. _DTDPDEHYDRHAMEPIM_RXN_Meis
   DTDP-4-dehydro-6-deoxy-D-glucose => DTDP-4-KETO-L-RHAMNOSE  (cytosol)
   Genes: G-15270 or G-16081 or G-27221 or G-44657 or AT1G63000 or EG11979

185. _DTDPDEHYRHAMREDUCT_RXN_Meis
   DTDP-4-KETO-L-RHAMNOSE + Nicotinamide adenine dinucleotide phosphate - reduced + PROTON cy <=> Thymidine 5'-(trihydrogen diphosphate), P'-(6-deoxy-beta-L-mannopyranosyl) ester + Nicotinamide adenine dinucleotide phosphate  (cytosol)
   Genes: G-15271 or G-27222 or AT1G63000

186. _RFFTRANS_RXN_Meis
   DTDP-4-dehydro-6-deoxy-D-glucose + L-Glutamate <=> UIVJXHWSIFBBCY-FQLHZTMTSA-M + 2-Oxoglutarate  (cytosol)
   Genes: EG11456

187. _RXN_15007_Meis
   L-Glutamate + LysW-L-glutamate 5-semialdehyde <=> LysW-L-ornithine + 2-Oxoglutarate  (cytosol)
   Genes: G-17815

188. _GLUTDEHYD_RXN_Meis
   PROTON cy + Ammonia + 2-Oxoglutarate + Nicotinamide adenine dinucleotide phosphate - reduced => L-Glutamate + H2O + Nicotinamide adenine dinucleotide phosphate  (cytosol)
   Genes: G-135 or YOR375C or YAL062W or G-10249 or EG10404 or EG10403 or EG10372

189. _RXN_7737_Meis
   (2S)-2,3,4,5-tetrahydropyridine-2,6-dicarboxylate + L-Glutamate + H2O + PROTON cy => LL-2,6-Diaminoheptanedioate + 2-Oxoglutarate  (cytosol)
   Genes: AT4G33680 or G-12008

190. _TYROSINE_AMINOTRANSFERASE_RXN_Meis
   L-Tyrosine + 2-Oxoglutarate <=> 3-(4-Hydroxyphenyl)pyruvate + L-Glutamate  (cytosol)
   Genes: HS06761 or G-9315 or G-11537 or YGL202W or G-27194 or YHR137W or G-58769 or G-272 or EG11040 or EG10096

191. _METHYLASPARTATE_MUTASE_RXN_Meis
   L-Glutamate <=> (2S,3S)-2-amino-3-methylbutanedioate  (cytosol)
   Genes: G-681 or G-682 or G-9243 or G-12546 or G-12547

192. _GLURS_RXN_Meis
   TRNA (Glu) + L-Glutamate + ATP => L-Glutamyl-tRNA(Glu) + Diphosphate + AMP  (cytosol)
   Genes: G-10660 or G-10739 or EG10407

193. _GLUTRNAREDUCT_RXN_Meis
   L-Glutamyl-tRNA(Glu) + Nicotinamide adenine dinucleotide phosphate - reduced + PROTON cy => L-Glutamate 1-semialdehyde + Nicotinamide adenine dinucleotide phosphate + TRNA (Glu)  (cytosol)
   Genes: AT1G09940 or AT1G58290 or EG10427

194. _GSAAMINOTRANS_RXN_Meis
   L-Glutamate 1-semialdehyde => 5-Amino-4-oxopentanoate  (cytosol)
   Genes: AT5G63570 or G-10076 or EG10432

195. _PORPHOBILSYNTH_RXN_Meis
   2 5-Amino-4-oxopentanoate => Porphobilinogen + PROTON cy + 2 H2O  (cytosol)
   Genes: G-9030 or G-10084 or HS07501 or EG10428

196. _OHMETHYLBILANESYN_RXN_Meis
   4 Porphobilinogen + H2O => 4 Ammonia + Hydroxymethylbilane  (cytosol)
   Genes: AT5G08280 or G-9032 or HS07607 or EG10429

197. _UROGENIIISYN_RXN_Meis
   Hydroxymethylbilane <=> Uroporphyrinogen III + H2O  (cytosol)
   Genes: AT2G26540 or HS07569 or EG10430

198. _UROGENDECARBOX_RXN_Meis
   4 PROTON cy + Uroporphyrinogen III => 4 CO2 + Coproporphyrinogen III  (cytosol)
   Genes: G-9033 or G-9152 or G-11371 or HS04993 or BSU10120 or EG11543

199. _RXN0_1461_Meis
   Coproporphyrinogen III + O2 + 2 PROTON cy => 2 CO2 + Protoporphyrinogen IX + 2 H2O  (cytosol)
   Genes: G-9034 or AT1G03475 or G-9144 or HS01369 or EG12189

200. _PROTOPORGENOXI_RXN_Meis
   3 O2 + Protoporphyrinogen IX => 3 Hydrogen peroxide + Protoporphyrin  (cytosol)
   Genes: AT4G01690 or G-9139 or HS07011 or G-15222 or EG11485

201. _PROTOHEMEFERROCHELAT_RXN_Meis
   Protoporphyrin + Fe2+ => Protoheme + 2 PROTON cy  (cytosol)
   Genes: G-9035 or G-14831 or HS00891 or G7266 or EG11735 or EG10431

202. _ACYLCOADEHYDROG_RXN_Meis
   2,3,4-saturated fatty acyl CoA(4-) + ETF-Oxidized + PROTON cy => 2,3-trans-enoyl CoA + ETF-Reduced  (cytosol)
   Genes: G6105

203. _ENOYL_COA_HYDRAT_RXN_Meis
   2,3-trans-enoyl CoA + H2O => (S)-3-Hydroxyacyl-CoA  (cytosol)
   Genes: G-9338 or AT4G29010 or HS03720 or HS05132 or G1G01-2277 or G7212 or EG10279

204. _OHBUTYRYL_COA_EPIM_RXN_Meis
   (3R)-3-Hydroxyacyl-CoA <=> (S)-3-Hydroxyacyl-CoA  (cytosol)
   Genes: G-9338 or G1G01-2277 or G7212 or EG10279

205. _OHACYL_COA_DEHYDROG_RXN_Meis
   (S)-3-Hydroxyacyl-CoA + Nicotinamide adenine dinucleotide => 3-Oxoacyl-CoA + Nicotinamide adenine dinucleotide - reduced + PROTON cy  (cytosol)
   Genes: G-9338 or HS01071 or HS06563 or HS03720 or AT3G06860 or G1G01-2277 or G7212 or EG10279

206. _KETOACYLCOATHIOL_RXN_Meis
   3-Oxoacyl-CoA + Coenzyme A => 2,3,4-saturated fatty acyl CoA(4-) + Acetyl-CoA  (cytosol)
   Genes: G-2292 or AT2G33150 or HS00752 or HS09539 or HS03991 or HS06436 or YIL160C or G1G01-2278 or G7213 or EG10278 Closed in the default model.

207. _ACETALD_DEHYDROG_RXN_Meis
   Acetyl-CoA + Nicotinamide adenine dinucleotide - reduced + PROTON cy <=> Acetaldehyde + Coenzyme A + Nicotinamide adenine dinucleotide  (cytosol)
   Genes: G-80416 or G-101 or G-521 or G-8866 or G-9793 or GIO2-535 or STM2463 or EG10031 or M014 or G7285

208. _ALCOHOL_DEHYDROG_RXN_Meis
   Acetaldehyde + Nicotinamide adenine dinucleotide - reduced + PROTON cy <=> Ethanol + Nicotinamide adenine dinucleotide  (cytosol)
   Genes: HS08983 or G-8608 or G-9977 or G-11534 or G-11535 or G-11540 or G-101 or G-14976 or GIO2-535 or YOL086C or YMR303C or YMR083W or YBR145W or G18NG-9876 or STM2461 or EG10031 or G6775

209. _R141_RXN_Meis
   Acetylen + H2O <=> Acetaldehyde  (cytosol)
   Genes: G-10130

210. _RXN0_5507_Meis
   (2R,3S)-3-(2-amino-4-oxo-3,4,7,8-tetrahydropteridin-6-yl)-2,3-dihydroxypropyl tetrahydrogen triphosphate + H2O <=> Acetaldehyde + 6-carboxy-5,6,7,8-tetrahydropterin + Inorganic triphosphate + 2 PROTON cy  (cytosol)
   Genes: BSU13730 or G7431

211. _MHPELY_RXN_Meis
   (4S)-4-hydroxy-2-ketopentanoate <=> Acetaldehyde + Pyruvate  (cytosol)
   Genes: G-2484 or G-8863 or G-520 or G-9791 or G6205

212. _DEOXYRIBOSE_P_ALD_RXN_Meis
   2-Deoxy-D-ribose 5-phosphate <=> Glyceraldehyde 3-phosphate + Acetaldehyde  (cytosol)
   Genes: G-80403 or EG10221

213. _RXN_21316_Meis
   5-deoxyribulose 1-phosphate <=> Dihydroxyacetone phosphate + Acetaldehyde  (cytosol)
   Genes: G-80669 or G-80668

214. _GLYC3PDEHYDROGBIOSYN_RXN_Meis
   Dihydroxyacetone phosphate + Nicotinamide adenine dinucleotide - reduced + PROTON cy <=> Glycerol 3-phosphate + Nicotinamide adenine dinucleotide  (cytosol)
   Genes: G-14980 or G-55147 or EG20091

215. _RXN_1381_Meis
   Acyl-CoA + Glycerol 3-phosphate <=> 1 Acyl sn glycerol 3 phosphate + Coenzyme A  (cytosol)
   Genes: YKR067W or G3O-4104 or AT5G60620 or HS04350 or EG10740

216. _RXN_1623_Meis
   Acyl-CoA + 1 Acyl sn glycerol 3 phosphate <=> a 1,2-diacyl-sn-glycerol 3-phosphate + Coenzyme A  (cytosol)
   Genes: LAT1 or G-9398 or HS00452 or HS09762 or HS09990 or HS08470 or HS08034 or YDL052C or EG11377

217. _CDPDIGLYSYN_RXN_Meis
   CTP + a 1,2-diacyl-sn-glycerol 3-phosphate + PROTON cy <=> CDP-diacylglycerol(2-) + Diphosphate  (cytosol)
   Genes: AT1G62430 or AT5G04490 or HS08895 or HS02232 or G-44706 or EG10139

218. _PHOSPHAGLYPSYN_RXN_Meis
   CDP-diacylglycerol(2-) + Glycerol 3-phosphate <=> CMP + Phosphatidylglycerophosphate (Ecoli) + PROTON cy  (cytosol)
   Genes: AT2G39290 or AT3G55030 or HS01560 or G-44705 or EG10706

219. _PGPPHOSPHA_RXN_Meis
   Phosphatidylglycerophosphate (Ecoli) + H2O <=> 1,2-diacyl-sn-glycero-3-phospho-(1'-sn-glycerol) + Phosphate  (cytosol)
   Genes: G-44708 or EG10705 or EG11371 or EG10704

220. _RXN0_7012_Meis
   1,2-diacyl-sn-glycero-3-phospho-(1'-sn-glycerol) + L-1-PHOSPHATIDYL-ETHANOLAMINE <=> Cardiolipin + Ethanolamine  (cytosol)
   Genes: G6551

221. _BM_Phospholipids_Meis
   8e-06 Phosphatidylserine + 0.000107006 L-1-PHOSPHATIDYL-ETHANOLAMINE + 3.5e-06 16:1 + 1.1e-05 Cardiolipin + 3.46667e-05 1,2-diacyl-sn-glycero-3-phospho-(1'-sn-glycerol) => Phospholipids  (cytosol)

222. _CARDIOLIPSYN_RXN_Meis
   2 1,2-diacyl-sn-glycero-3-phospho-(1'-sn-glycerol) => Cardiolipin + Glycerol  (cytosol)
   Genes: G6406 or EG11608

223. _3_OXOACYL_ACP_SYNTH_RXN_Meis
   Saturated-Fatty-Acyl-ACPs + Malonyl-[acyl-carrier protein] + PROTON cy => 3-oxoacyl-[acyl-carrier-protein] + CO2 + Acyl carrier protein  (cytosol)
   Genes: AT5G46290 or EG10274 or EG12606 Closed in the default model.

224. _UDPNACETYLGLUCOSAMACYLTRANS_RXN_Meis
   UDP-N-acetyl-D-glucosamine + (R)-3-Hydroxytetradecanoyl-[acyl-carrier protein] <=> UDP-3-O-(3-hydroxytetradecanoyl)-N-acetylglucosamine + Acyl carrier protein  (cytosol)
   Genes: EG10545

225. _UDPHYDROXYMYRGLUCOSAMNACETYLTRANS_RXN_Meis
   (R)-3-Hydroxytetradecanoyl-[acyl-carrier protein] + UDP-3-O-[(3R)-3-hydroxytetradecanoyl]-alpha-D-glucosamine <=> UDP-2,3-bis(3-hydroxytetradecanoyl)glucosamine + Acyl carrier protein + PROTON cy  (cytosol)
   Genes: EG10316

226. _231179_RXN_Meis
   Cis-hexadec-9-enoyl-[acyl-carrier protein] (n-C16:1) + Malonyl-[acyl-carrier protein] + PROTON cy <=> 3-oxo-cis-vaccenoyl-ACPs + CO2 + Acyl carrier protein  (cytosol)
   Genes: EG12606

227. _RXN_9556_Meis
   3-oxo-cis-vaccenoyl-ACPs + Nicotinamide adenine dinucleotide phosphate - reduced + PROTON cy <=> (R)-3-hydroxy-cis-vacc-11-enoyl-[acyl-carrier protein] + Nicotinamide adenine dinucleotide phosphate  (cytosol)
   Genes: EG11318

228. _RXN_9557_Meis
   (R)-3-hydroxy-cis-vacc-11-enoyl-[acyl-carrier protein] <=> a ( 2-trans-11-cis)-octadeca-2,11-dienoyl-[acyl-carrier protein] + H2O  (cytosol)
   Genes: EG11284

229. _RXN_9548_Meis
   Octadecanoyl-ACP (n-C18:0ACP) + H2O <=> Octadecanoate (n-C18:0) + Acyl carrier protein + PROTON cy  (cytosol)

230. _RXN_9632_Meis
   Palmitoyl-ACP (n-C16:0ACP) + Malonyl-[acyl-carrier protein] + PROTON cy <=> 3-Ketostearoyl-[acp] + CO2 + Acyl carrier protein  (cytosol)
   Genes: G-10790 or G185E-6762

231. _RXN_9633_Meis
   3-Ketostearoyl-[acp] + Nicotinamide adenine dinucleotide phosphate - reduced + PROTON cy <=> (R)-3-Hydroxyoctadecanoyl-[acyl-carrier protein] + Nicotinamide adenine dinucleotide phosphate  (cytosol)
   Genes: AT1G24360 or G185E-6762

232. _RXN_9634_Meis
   (R)-3-Hydroxyoctadecanoyl-[acyl-carrier protein] <=> Trans-octadec-2-enoyl-[acyl-carrier protein] + H2O  (cytosol)
   Genes: G185E-6762

233. _RXN_9635_Meis
   Trans-octadec-2-enoyl-[acyl-carrier protein] + Nicotinamide adenine dinucleotide - reduced + PROTON cy <=> Octadecanoyl-ACP (n-C18:0ACP) + Nicotinamide adenine dinucleotide  (cytosol)
   Genes: G-10792 or G185E-6762

234. _RXN1G_368_Meis
   Octadecanoyl-ACP (n-C18:0ACP) + Malonyl-CoA + PROTON cy <=> 3-oxo-arachidoyl-ACPs + CO2 + Coenzyme A  (cytosol)
   Genes: G185E-6762

235. _RXN1G_349_Meis
   3-oxo-arachidoyl-ACPs + Nicotinamide adenine dinucleotide phosphate - reduced + PROTON cy <=> R-3-hydroxyarachidoyl-ACPs + Nicotinamide adenine dinucleotide phosphate  (cytosol)
   Genes: G185E-6762

236. _RXN1G_320_Meis
   R-3-hydroxyarachidoyl-ACPs <=> a trans-eicos-2-enoyl-[acp] + H2O  (cytosol)
   Genes: G185E-6762

237. _RXN1G_395_Meis
   a trans-eicos-2-enoyl-[acp] + Nicotinamide adenine dinucleotide - reduced + PROTON cy <=> Arachidoyl-ACPs + Nicotinamide adenine dinucleotide  (cytosol)
   Genes: G185E-6762

238. _RXN1G_445_Meis
   Arachidoyl-ACPs + Malonyl-CoA + PROTON cy <=> 3-oxo-behenoyl-ACPs + CO2 + Coenzyme A  (cytosol)
   Genes: G185E-6762

239. _RXN1G_469_Meis
   3-oxo-behenoyl-ACPs + Nicotinamide adenine dinucleotide phosphate - reduced + PROTON cy <=> R-3-hydroxybehenoyl-ACPs + Nicotinamide adenine dinucleotide phosphate  (cytosol)
   Genes: G185E-6762

240. _RXN1G_363_Meis
   R-3-hydroxybehenoyl-ACPs <=> a trans-docos-2-enoyl-[acp] + H2O  (cytosol)
   Genes: G185E-4778 or G185E-4777 or G185E-6762

241. _RXN1G_30_Meis
   a trans-docos-2-enoyl-[acp] <=> a cis-docos-3-enoyl-[acp]  (cytosol)
   Genes: G185E-5309 or G185E-5308

242. _RXN1G_26_Meis
   a cis-docos-3-enoyl-[acp] + Malonyl-[acyl-carrier protein] + PROTON cy <=> a cis-delta5-3-oxo-C24:1-[acp] + Acyl carrier protein + CO2  (cytosol)
   Genes: G185E-6461

243. _RXN_9550_Meis
   Cis-hexadec-9-enoyl-[acyl-carrier protein] (n-C16:1) + H2O <=> 16:1 + Acyl carrier protein + PROTON cy  (cytosol)
   Genes: AT1G08510 or EG11542

244. _RXN_10654_Meis
   Cis-dodec-5-enoyl-[acyl-carrier protein] (n-C12:1) + Malonyl-[acyl-carrier protein] + PROTON cy <=> 3-oxo-cis-D7-tetradecenoyl-ACPs + Acyl carrier protein + CO2  (cytosol)
   Genes: EG10274

245. _RXN_10655_Meis
   3-oxo-cis-D7-tetradecenoyl-ACPs + Nicotinamide adenine dinucleotide phosphate - reduced + PROTON cy <=> 3-hydroxy-cis-D7-tetraecenoyl-ACPs + Nicotinamide adenine dinucleotide phosphate  (cytosol)
   Genes: EG11318

246. _RXN_10656_Meis
   3-hydroxy-cis-D7-tetraecenoyl-ACPs <=> a (2E,7Z)-tetradeca-2,7-dienoyl-[acp] + H2O  (cytosol)
   Genes: EG11284

247. _RXN_10657_Meis
   a (2E,7Z)-tetradeca-2,7-dienoyl-[acp] + Nicotinamide adenine dinucleotide - reduced + PROTON cy <=> Cis-Delta7-tetradecenoyl-ACPs + Nicotinamide adenine dinucleotide  (cytosol)
   Genes: EG11528

248. _RXN_10658_Meis
   Cis-Delta7-tetradecenoyl-ACPs + Malonyl-[acyl-carrier protein] + PROTON cy <=> 3-oxo-cis-D9-hexadecenoyl-ACPs + Acyl carrier protein + CO2  (cytosol)
   Genes: EG10274

249. _RXN_10659_Meis
   3-oxo-cis-D9-hexadecenoyl-ACPs + Nicotinamide adenine dinucleotide phosphate - reduced + PROTON cy <=> 3-hydroxy-cis-D9-hexaecenoyl-ACPs + Nicotinamide adenine dinucleotide phosphate  (cytosol)
   Genes: EG11318

250. _RXN_10660_Meis
   3-hydroxy-cis-D9-hexaecenoyl-ACPs <=> Trans-3-cis-9-palmitoleoyl-[acyl-carrier protein] + H2O  (cytosol)
   Genes: EG11284

251. _RXN_10661_Meis
   Trans-3-cis-9-palmitoleoyl-[acyl-carrier protein] + Nicotinamide adenine dinucleotide - reduced + PROTON cy <=> Cis-hexadec-9-enoyl-[acyl-carrier protein] (n-C16:1) + Nicotinamide adenine dinucleotide  (cytosol)
   Genes: EG11528

252. _RXN_11484_Meis
   Pimeloyl-[acyl-carrier protein] + L-Alanine + PROTON cy <=> 8-Amino-7-oxononanoate + CO2 + Acyl carrier protein  (cytosol)
   Genes: G-318 or EG10121

253. _DAPASYN_RXN_Meis
   (S)-S-adenosyl-L-methionine + 8-Amino-7-oxononanoate => S-Adenosyl-4-methylthio-2-oxobutanoate + (7R,8S)-7,8-diaminononanoic acid  (cytosol)
   Genes: G-12146 or EG10117

254. _DETHIOBIOTIN_SYN_RXN_Meis
   (7R,8S)-7,8-diaminononanoic acid + CO2 + ATP <=> (+)-dethiobiotin + Phosphate + ADP + 3 PROTON cy  (cytosol)
   Genes: EG10120 or G-300

255. _RXN_17472_Meis
   (S)-S-adenosyl-L-methionine + S-sulfanyl-[sulfur acceptor] + (+)-dethiobiotin + 2 Reduced ferredoxin + PROTON cy => Unsulfurated-Sulfur-Acceptors + 6-[(4R,5R)-2-oxo-5-(sulfanylmethyl)imidazolidin-4-yl]hexanoic acid + 5'-Deoxyadenosine + L-Methionine + 2 Oxidized ferredoxin  (cytosol)
   Genes: G-80657 or G-301 or AT2G43360 or EG10118

256. _RXN_11319_Meis
   (S)-S-adenosyl-L-methionine + L-Tyrosine + Nicotinamide adenine dinucleotide phosphate - reduced <=> Dehydroglycine + P-Cresol + 5'-Deoxyadenosine + L-Methionine + Nicotinamide adenine dinucleotide phosphate + PROTON cy  (cytosol)
   Genes: EG11590

257. _RXN0_6734_Meis
   (S)-S-adenosyl-L-methionine + 1-O-(methylphosphinato)-5-O-phosphonato-alpha-D-ribofuranose + A(H2) <=> 5-phosphonato-alpha-D-ribose cyclic-1,2-phosphate + Methane + 5'-Deoxyadenosine + L-Methionine + PROTON cy + A  (cytosol)
   Genes: EG10719

258. _R221_RXN_Meis
   1-Octanol + A <=> Octanal + A(H2)  (cytosol)
   Genes: G-111

259. _R222_RXN_Meis
   Octanal + Nicotinamide adenine dinucleotide + H2O => Octanoate (n-C8:0) + Nicotinamide adenine dinucleotide - reduced + 2 PROTON cy  (cytosol)
   Genes: HS01061 or HS06992 or G-112

260. _R223_RXN_Meis
   Octanoate (n-C8:0) + ATP + Coenzyme A <=> Octanoyl-CoA (n-C8:0CoA) + AMP + Diphosphate  (cytosol)
   Genes: G-113 or G-14690 or YER015W

261. _RXN_13613_Meis
   Octanoyl-CoA (n-C8:0CoA) + Malonyl-[acyl-carrier protein] + PROTON cy => 3-Oxodecanoyl-[acyl-carrier protein] + CO2 + Coenzyme A  (cytosol)
   Genes: G-15305

262. _RXN_9528_Meis
   3-Oxodecanoyl-[acyl-carrier protein] + Nicotinamide adenine dinucleotide phosphate - reduced + PROTON cy <=> (R)-3-Hydroxydecanoyl-[acyl-carrier protein] + Nicotinamide adenine dinucleotide phosphate  (cytosol)
   Genes: AT1G24360 or G185E-6762 or HS03575 or HS07256

263. _RXN_9655_Meis
   (R)-3-Hydroxydecanoyl-[acyl-carrier protein] <=> Trans-Dec-2-enoyl-[acyl-carrier protein] + H2O  (cytosol)
   Genes: G185E-6762 or G-44021 or G66-33210 or EG11284 or EG10273

264. _53314_RXN_Meis
   Trans-Dec-2-enoyl-[acyl-carrier protein] <=> Cis-delta-3-decenoyl-ACPs  (cytosol)
   Genes: G-44020 or G-44021 or HP0773 or EG10273

265. _RXN0_2141_Meis
   Cis-delta-3-decenoyl-ACPs + Malonyl-[acyl-carrier protein] + PROTON cy <=> a (5Z)-3-oxo-dodec-5-enoyl-[acp] + Acyl carrier protein + CO2  (cytosol)
   Genes: G-44022 or HP0558 or EG10274

266. _RXN_11474_Meis
   Malonyl-[acp] methyl ester + Malonyl-[acyl-carrier protein] + PROTON cy <=> 3-Ketoglutaryl-[acp] methyl ester + CO2 + Acyl carrier protein  (cytosol)

267. _RXN_11476_Meis
   3-Ketoglutaryl-[acp] methyl ester + Nicotinamide adenine dinucleotide phosphate - reduced + PROTON cy <=> 3-Hydroxyglutaryl-[acyl-carrier protein] methyl ester + Nicotinamide adenine dinucleotide phosphate  (cytosol)
   Genes: EG11318

268. _RXN_11477_Meis
   3-Hydroxyglutaryl-[acyl-carrier protein] methyl ester <=> Enoylglutaryl-[acyl-carrier protein] methyl ester + H2O  (cytosol)
   Genes: EG11284

269. _RXN_11478_Meis
   Enoylglutaryl-[acyl-carrier protein] methyl ester + Nicotinamide adenine dinucleotide - reduced + PROTON cy <=> Glutaryl-[acyl-carrier protein] methyl ester + Nicotinamide adenine dinucleotide  (cytosol)
   Genes: EG11528

270. _RXN_11479_Meis
   Glutaryl-[acyl-carrier protein] methyl ester + Malonyl-[acyl-carrier protein] + PROTON cy <=> 3-Ketopimeloyl-[acp] methyl ester + CO2 + Acyl carrier protein  (cytosol)
   Genes: EG10274

271. _RXN_11480_Meis
   3-Ketopimeloyl-[acp] methyl ester + Nicotinamide adenine dinucleotide phosphate - reduced + PROTON cy <=> 3-Hydroxypimeloyl-[acyl-carrier protein] methyl ester + Nicotinamide adenine dinucleotide phosphate  (cytosol)
   Genes: EG11318

272. _RXN_11481_Meis
   3-Hydroxypimeloyl-[acyl-carrier protein] methyl ester <=> Enoylpimeloyl-[acyl-carrier protein] methyl ester + H2O  (cytosol)
   Genes: EG11284

273. _RXN_11482_Meis
   Enoylpimeloyl-[acyl-carrier protein] methyl ester + Nicotinamide adenine dinucleotide - reduced + PROTON cy <=> Pimeloyl-[acyl-carrier protein] methyl ester + Nicotinamide adenine dinucleotide  (cytosol)
   Genes: EG11528

274. _RXN_11483_Meis
   Pimeloyl-[acyl-carrier protein] methyl ester + H2O <=> Pimeloyl-[acyl-carrier protein] + Methanol + PROTON cy  (cytosol)
   Genes: G-58840 or G-15494 or G-15495 or G-17965 or HP0287 or EG10122

275. _METHANOL_DEHYDROGENASE_RXN_Meis
   Methanol + Nicotinamide adenine dinucleotide => PROTON cy + Formaldehyde + Nicotinamide adenine dinucleotide - reduced  (cytosol)
   Genes: G-12006 or G18NG-12424 or G3O-32155

276. _RXN_2881_Meis
   Formaldehyde + 5,6,7,8-Tetrahydrofolate => 5,10-Methylenetetrahydrofolate + H2O  (cytosol)

277. _METHYLENETHFDEHYDROG_NADP_RXN_Meis
   5,10-Methylenetetrahydrofolate + Nicotinamide adenine dinucleotide phosphate => 5,10-Methenyltetrahydrofolate + Nicotinamide adenine dinucleotide phosphate - reduced  (cytosol)
   Genes: G-12417 or G-161 or G-3001 or G-3106 or G-6721 or HS02138 or G-55159 or EG10328 Closed in the default model.

278. _3_CH3_2_OXOBUTANOATE_OH_CH3_XFER_RXN_Meis
   3-Methyl-2-oxobutanoate + 5,10-Methylenetetrahydrofolate + H2O <=> 2-Dehydropantoate + 5,6,7,8-Tetrahydrofolate  (cytosol)
   Genes: AT2G46110 or AT3G61530 or YBR176W or EG11675

279. _2_DEHYDROPANTOATE_REDUCT_RXN_Meis
   PROTON cy + 2-Dehydropantoate + Nicotinamide adenine dinucleotide phosphate - reduced <=> (R)-Pantoate + Nicotinamide adenine dinucleotide phosphate  (cytosol)
   Genes: G-16015 or EG10495 or G6239

280. _PANTOATE_BETA_ALANINE_LIG_RXN_Meis
   Beta-Alanine + (R)-Pantoate + ATP => PROTON cy + (R)-Pantothenate + Diphosphate + AMP  (cytosol)
   Genes: G-7143 or AT5G48840 or YIL145C or EG11746

281. _PANTOTHENATE_KIN_RXN_Meis
   (R)-Pantothenate + ATP <=> PROTON cy + D-4'-Phosphopantothenate + ADP  (cytosol)
   Genes: AT1G60440 or AT4G32180 or YDR531W or HS07852 or HS04372 or HS13177 or HS08249 or HP0862 or EG10922

282. _P_PANTOCYSLIG_RXN_Meis
   D-4'-Phosphopantothenate + L-Cysteine + CTP => PROTON cy + N-((R)-4-Phosphopantothenoyl)-L-cysteine + Diphosphate + CMP  (cytosol)
   Genes: EG10004

283. _3_OXOACYL_ACP_REDUCT_RXN_Meis
   3-oxoacyl-[acyl-carrier-protein] + Nicotinamide adenine dinucleotide phosphate - reduced + PROTON cy <=> (3R)-3-Hydroxyacyl-[acyl-carrier protein] + Nicotinamide adenine dinucleotide phosphate  (cytosol)
   Genes: AT1G24360 or G-12256 or YKL055C or EG11318

284. _3_HYDROXYDECANOYL_ACP_DEHYDR_RXN_Meis
   (3R)-3-Hydroxyacyl-[acyl-carrier protein] <=> trans-2,3-Dehydroacyl-[acyl-carrier protein] + H2O  (cytosol)
   Genes: G66-33210 or G3O-31118 or EG11284 or EG10273

285. _ENOYL_ACP_REDUCT_NADH_RXN_Meis
   trans-2,3-Dehydroacyl-[acyl-carrier protein] + Nicotinamide adenine dinucleotide - reduced + PROTON cy <=> Saturated-Fatty-Acyl-ACPs + Nicotinamide adenine dinucleotide  (cytosol)
   Genes: G-10792 or G-15302 or G-15301 or EG11528

286. _ENOYL_ACP_REDUCT_NADPH_RXN_Meis
   Nicotinamide adenine dinucleotide phosphate - reduced + trans-2,3-Dehydroacyl-[acyl-carrier protein] + PROTON cy <=> Saturated-Fatty-Acyl-ACPs + Nicotinamide adenine dinucleotide phosphate  (cytosol)
   Genes: BSU08650 or G3O-29006 or EG11528

287. _FHLMULTI_RXN_Meis
   PROTON cy + Formate => CO2 + H2  (cytosol)
   Genes: EG10285 or EG10478 or EG10475 or EG10480 or EG10479 or EG10476 or EG10477 Closed in the default model.

288. _TSA_REDUCT_RXN_Meis
   2 Hydroxy 3 oxopropanoate + Nicotinamide adenine dinucleotide - reduced + PROTON cy <=> (R)-Glycerate + Nicotinamide adenine dinucleotide  (cytosol)
   Genes: EG11176

289. _GKI_RXN_Meis
   (R)-Glycerate + ATP => PROTON cy + D-Glycerate 2-phosphate + ADP  (cytosol)
   Genes: G-80400 or G-3281 or G-11773 or G6283 or EG11175

290. _GLUC1PADENYLTRANS_RXN_Meis
   PROTON cy + 1-O-phosphono-alpha-D-glucopyranose + ATP => ADPglucose + Diphosphate  (cytosol)
   Genes: G-1243 or G-1242 or G-1302 or G-1301 or GIO2-1211 or GIO2-230 or G185E-5383 or G-55148 or EG10379

291. _GLYCOGENSYN_RXN_Meis
   ADPglucose <=> 1,4-alpha-D-glucan + ADP  (cytosol)
   Genes: G-1321 or G-1322 or GIO2-1735 or AT5G24300 or EG10377

292. _GLYCOGEN_BRANCH_RXN_Meis
   1,4-alpha-D-glucan => Glycogen  (cytosol)
   Genes: EG10378

293. _GLYCOPHOSPHORYL_RXN_Meis
   Glycogen + Phosphate => CPD0-971 + 1-O-phosphono-alpha-D-glucopyranose  (cytosol)
   Genes: YPR160W or G-14902 or HS02178 or HS02099 or HS00949 or EG10380 Closed in the default model.

294. _RXN0_5146_Meis
   CPD0-971 + H2O => Maltotetraose + CPD0-1027  (cytosol)
   Genes: EG10381

295. _RXN_21092_Meis
   CPD0-1027 + Phosphate <=> Amylotriose + 1-O-phosphono-alpha-D-glucopyranose  (cytosol)
   Genes: EG10560

296. _PHOSPHOGLUCMUT_RXN_Meis
   1-O-phosphono-alpha-D-glucopyranose <=> D-Glucose 6-phosphate  (cytosol)
   Genes: EG12144 or G185E-7330 or G-43921 or G-12038 or YKL127W or YMR105C or AT5G51820 or HS09924 or HS01335 or G-4642 or G-4541 or G-1241 or G-80688

297. _PGLUCISOM_RXN_Meis
   D-Glucose 6-phosphate <=> Beta-D-Fructose 6-phosphate  (cytosol)
   Genes: G-1641 or AT4G24620 or G-9931 or G-9935 or HS02693 or G-196 or G-14846 or YBR196C or G-9170 or G-12037 or G-3205 or G185E-5101 or G-58750 or EG10702

298. _6PFRUCTPHOS_RXN_Meis
   ATP + Beta-D-Fructose 6-phosphate => PROTON cy + ADP + 1,6-di-O-phosphono-beta-D-fructofuranose  (cytosol)
   Genes: G-15965 or G-197 or G-9934 or HS06881 or HS07832 or HS00894 or G-17785 or YMR205C or YGR240C or EG10699 or EG10700

299. _F16BDEPHOS_RXN_Meis
   1,6-di-O-phosphono-beta-D-fructofuranose + H2O => Beta-D-Fructose 6-phosphate + Phosphate  (cytosol)
   Genes: G-405 or G-11888 or AT1G43670 or AT3G54050-WS or HS09189 or HS05462 or EG10727 or EG11239 or EG11245 or EG11517 or EG10283

300. _FRUCTOSE_6_PHOSPHATE_PHOSPHOKETOLASE_RXN_Meis
   Phosphate + Beta-D-Fructose 6-phosphate => H2O + D-Erythrose 4-phosphate + Acetyl phosphate  (cytosol)
   Genes: G-9716 or G-9717 or G-9941

301. _PHOSACETYLTRANS_RXN_Meis
   Phosphate + Acetyl-CoA <=> Acetyl phosphate + Coenzyme A  (cytosol)
   Genes: G-102 or G-357 or G-228 or G-153 or G-2721 or G-9946 or G-10258 or G-12228 or STM2047 or GIO2-991 or EG20173 or G7288

302. _RXN_2364_Meis
   2-sulfoacetaldehyde + Phosphate <=> PROTON cy + Acetyl phosphate + Sulfite  (cytosol)
   Genes: XSC or G-2681 or G-2722 or G-2724 or G-12229

303. _HISTPRATPHYD_RXN_Meis
   1-(5-Phosphoribosyl)-ATP + H2O <=> 1-(5-Phosphoribosyl)-AMP + Diphosphate + PROTON cy  (cytosol)
   Genes: G-80664 or G-217 or AT1G31860 or EG10451

304. _HISTCYCLOHYD_RXN_Meis
   1-(5-Phosphoribosyl)-AMP + H2O <=> 1-(5-Phosphoribosyl)-5-[(5-phosphoribosylamino)methylideneamino]imidazole-4-carboxamide  (cytosol)
   Genes: G-217 or AT1G31860 or EG10451

305. _PRIBFAICARPISOM_RXN_Meis
   1-(5-Phosphoribosyl)-5-[(5-phosphoribosylamino)methylideneamino]imidazole-4-carboxamide <=> 5-[(5-phospho-1-deoxyribulos-1-ylamino)methylideneamino]-1-(5-phosphoribosyl)imidazole-4-carboxamide  (cytosol)
   Genes: G-218 or AT2G36230 or EG10444

306. _GLUTAMIDOTRANS_RXN_Meis
   5-[(5-phospho-1-deoxyribulos-1-ylamino)methylideneamino]-1-(5-phosphoribosyl)imidazole-4-carboxamide + L-Glutamine => PROTON cy + L-Glutamate + D-erythro-1-(Imidazol-4-yl)glycerol 3-phosphate + 5-Amino-1-(5-Phospho-D-ribosyl)imidazole-4-carboxamide  (cytosol)
   Genes: EG10450 or EG10448 or AT4G26900 or G-219 or G-220

307. _RXN_10066_Meis
   5-Amino-1-(5-Phospho-D-ribosyl)imidazole-4-carboxamide + Formate + ATP => 5-Formamido-1-(5-phospho-D-ribosyl)imidazole-4-carboxamide + ADP + Phosphate  (cytosol)
   Genes: G-11182

308. _IMIDPHOSDEHYD_RXN_Meis
   D-erythro-1-(Imidazol-4-yl)glycerol 3-phosphate => 3-(Imidazol-4-yl)-2-oxopropyl phosphate + H2O  (cytosol)
   Genes: G-211 or AT3G22425 or EG10445

309. _GLUTRACE_RXN_Meis
   L-Glutamate <=> D-Glutamate  (cytosol)
   Genes: G185E-5517 or G-11846 or EG11204

310. _UDP_NACMURALA_GLU_LIG_RXN_Meis
   NTMMCWJNQNKACG-KBKUWGQMSA-K + D-Glutamate + ATP <=> OJZCATPXPWFLHF-HPUCEMLMSA-N + Phosphate + ADP + PROTON cy  (cytosol)
   Genes: G-9476 or G185E-6363 or EG10620

311. _HISTOLDEHYD_RXN_Meis
   L-Histidinol + Nicotinamide adenine dinucleotide <=> PROTON cy + (2S)-2-amino-3-(1H-imidazol-4-yl)propanal + Nicotinamide adenine dinucleotide - reduced  (cytosol)
   Genes: EG10447

312. _HISTALDEHYD_RXN_Meis
   (2S)-2-amino-3-(1H-imidazol-4-yl)propanal + Nicotinamide adenine dinucleotide + H2O => 2 PROTON cy + L-Histidine + Nicotinamide adenine dinucleotide - reduced  (cytosol)
   Genes: EG10447

313. _HISTIDINE__TRNA_LIGASE_RXN_Meis
   TRNA(His) + L-Histidine + ATP <=> L-Histidyl-tRNA(His) + Diphosphate + AMP  (cytosol)
   Genes: EG10453

314. _BM_Amino_Acids_Meis
   0.000475423 L-Alanine + 0.000225199 L-Arginine + 0.000236767 L-Asparagine + 0.000279267 1-deoxy-1-(N6-lysino)-D-fructose + 4.5895e-05 L-Cysteine + 0.000416293 L-Glutamate + 0.000178292 L-Glutamine + 9.11846e-05 L-Histidine + 0.000469657 Glycine + 0.00024788 L-Isoleucine + 0.000364381 L-Leucine + 0.000263043 L-Lysine + 0.000183731 L-Phenylalanine + 0.000206267 L-Proline + 0.000221448 L-Serine + 0.000253423 L-Threonine + 7.34606e-05 L-Tryptophan + 0.000130224 L-Tyrosine + 0.000350543 L-Valine => Amino_Acids  (cytosol)

315. _RXN_15123_Meis
   2-iminiobutanoate + H2O + PROTON cy => 2-Oxobutanoate + Ammonia  (cytosol)
   Genes: STM4458

316. _TETRAACYLDISACC4KIN_RXN_Meis
   Lipid A Disaccharide + ATP <=> PROTON cy + 2,3,2'3'-Tetrakis(beta-hydroxymyristoyl)-D-glucosaminyl-1,6-beta-D-glucosamine 1,4'-bisphosphate + ADP  (cytosol)
   Genes: EG11409

317. _KDOTRANS_RXN_Meis
   CMP-3-deoxy-alpha-D-manno-octulosonic acid + 2,3,2'3'-Tetrakis(beta-hydroxymyristoyl)-D-glucosaminyl-1,6-beta-D-glucosamine 1,4'-bisphosphate <=> KDO-lipid IV(A) + CMP + PROTON cy  (cytosol)
   Genes: G-11884 or G-11886 or EG10520

318. _LIPIDADISACCHARIDESYNTH_RXN_Meis
   2,3-Bis(3-hydroxytetradecanoyl)-beta-D-glucosaminyl 1-phosphate + UDP-2,3-bis(3-hydroxytetradecanoyl)glucosamine <=> PROTON cy + Lipid A Disaccharide + UDP  (cytosol)
   Genes: EG10546

319. _RXN0_884_Meis
   1-hydroxy-2-methyl-2-(E)-butenyl 4-diphosphate + 2 PROTON cy + 2 Reduced ferredoxin => Dimethylallyl diphosphate + 2 Oxidized ferredoxin + H2O  (cytosol)
   Genes: AT4G34350 or EG11081

320. _RXN_16834_Meis
   Crotonoyl-CoA + 2 Nicotinamide adenine dinucleotide - reduced + 2 Oxidized ferredoxin => Butanoyl-CoA + 2 Nicotinamide adenine dinucleotide + 2 Reduced ferredoxin  (cytosol)

321. _PYRUFLAVREDUCT_RXN_Meis
   Acetyl-CoA + CO2 + PROTON cy + 2 Reduced ferredoxin => Coenzyme A + 2 Oxidized ferredoxin + Pyruvate  (cytosol)
   Genes: G-9949 or G-227 or G-226 or G-225 or G-224 or G-9190 or G-9189 or G-9188 or G-9187 or G-9214 or G-9213 or G-9212 or G-9211 or G-9210 or G-9249 or G-9248 or G-9247 or G-9246 or G-10134 or G-11102 or G-11101 or G-11100 or G-11099 or GIO2-1744 or G-9244

322. _2131_RXN_Meis
   Pyruvate + (S)-Methylmalonyl-CoA => Oxaloacetate + Propanoyl-CoA  (cytosol)
   Genes: G-14763 or G-14762 or G-14761 Closed in the default model.

323. _PEPCARBOXYKIN_RXN_Meis
   Oxaloacetate + ATP => CO2 + Phosphoenolpyruvate + ADP  (cytosol)
   Genes: AT4G37870 or G-15381 or EG10688

324. _UDPNACETYLGLUCOSAMENOLPYRTRANS_RXN_Meis
   UDP-N-acetyl-D-glucosamine + Phosphoenolpyruvate <=> BEGZZYPUNCJHKP-DBYWSUQTSA-K + Phosphate  (cytosol)
   Genes: G185E-5489 or G-11844 or G-11845 or EG11358

325. _UDPNACETYLMURAMATEDEHYDROG_RXN_Meis
   PROTON cy + Nicotinamide adenine dinucleotide phosphate - reduced + BEGZZYPUNCJHKP-DBYWSUQTSA-K => Nicotinamide adenine dinucleotide phosphate + NQBRVZNDBBMBLJ-MQTLHLSBSA-K  (cytosol)
   Genes: G-9474 or G185E-4610 or EG11205

326. _UDP_NACMUR_ALA_LIG_RXN_Meis
   L-Alanine + NQBRVZNDBBMBLJ-MQTLHLSBSA-K + ATP <=> PROTON cy + NTMMCWJNQNKACG-KBKUWGQMSA-K + Phosphate + ADP  (cytosol)
   Genes: G185E-6360 or G-11843 or EG10619

327. _R102_RXN_Meis
   L-2,4-Diaminobutanoate + Acetyl-CoA <=> PROTON cy + (2S)-2-azaniumyl-4-acetamidobutanoate + Coenzyme A  (cytosol)
   Genes: G-131

328. _R103_RXN_Meis
   (2S)-2-azaniumyl-4-acetamidobutanoate => Ectoine + H2O  (cytosol)
   Genes: G-132

329. _BM_Ectoine_Meis
   0.000106 Ectoine => Ectoine  (cytosol)

330. _L_LACTATE_DEHYDROGENASE_RXN_Meis
   Pyruvate + Nicotinamide adenine dinucleotide - reduced + PROTON cy <=> L-Lactate + Nicotinamide adenine dinucleotide  (cytosol)
   Genes: G-214 or G-152 or G-6661 or G-9036 or G-9948 or G-9976

331. _ALKANE_1_MONOOXYGENASE_RXN_Meis
   CH3-[CH2]6-CH3 + O2 + 2 PROTON cy + 2 Reduced rubredoxin <=> 1-Octanol + 2 Oxidized rubredoxin + H2O  (cytosol)
   Genes: G185E-7526 or G185E-7524 or G-109 or G-2904 or G-2902

332. _RUBREDOXIN__NAD__REDUCTASE_RXN_Meis
   Nicotinamide adenine dinucleotide - reduced + Oxidized rubredoxin <=> Nicotinamide adenine dinucleotide + Reduced rubredoxin + PROTON cy  (cytosol)
   Genes: G-2906 or G-109

333. _GTPPYPHOSKIN_RXN_Meis
   ATP + GTP <=> Guanosine 3'-diphosphate 5'-triphosphate + AMP + PROTON cy  (cytosol)
   Genes: EG10835

334. _RXN0_6427_Meis
   Guanosine 3'-diphosphate 5'-triphosphate + H2O => GTP + Diphosphate  (cytosol)
   Genes: EG10966

335. _PPPGPPHYDRO_RXN_Meis
   H2O + Guanosine 3'-diphosphate 5'-triphosphate => PROTON cy + Phosphate + Guanosine 3',5'-bis(diphosphate)  (cytosol)
   Genes: EG10413

336. _PPGPPSYN_RXN_Meis
   Guanosine 3',5'-bis(diphosphate) + H2O => Diphosphate + GDP  (cytosol)
   Genes: EG10966

337. _RXN0_2044_Meis
   (3S)-3-Hydroxyadipyl-CoA + Nicotinamide adenine dinucleotide <=> PROTON cy + 3-Oxoadipyl-CoA + Nicotinamide adenine dinucleotide - reduced  (cytosol)
   Genes: G6716

338. _RXN_3641_Meis
   3-Oxoadipyl-CoA + Coenzyme A <=> Succinyl-CoA + Acetyl-CoA  (cytosol)
   Genes: G-2292 or G-9823 or G-12263 or G6718

339. _RXN_2802_Meis
   2 Acetyl-CoA + CO2 + ETF-Oxidized + 2 Nicotinamide adenine dinucleotide phosphate - reduced + 2 PROTON cy => Coenzyme A + ETF-Reduced + Glyoxylate + 2 Nicotinamide adenine dinucleotide phosphate + Propanoyl-CoA  (cytosol) Closed in the default model.

340. _SERINE_GLYOXYLATE_AMINOTRANSFERASE_RXN_Meis
   Glyoxylate + L-Serine <=> Glycine + Hydroxypyruvate  (cytosol)
   Genes: G-3301 or G-3286 or AGT1

341. _5_AMINOLEVULINIC_ACID_SYNTHASE_RXN_Meis
   PROTON cy + Glycine + Succinyl-CoA => CO2 + Coenzyme A + 5-Amino-4-oxopentanoate  (cytosol)
   Genes: G-9025 or G-10074 or HS08311 or HS00424 or G-34494

342. _GLYRIBONUCSYN_RXN_Meis
   5-Phospho-beta-D-ribosylamine + ATP + Glycine <=> PROTON cy + ADP + Phosphate + N1-(5-Phospho-D-ribosyl)glycinamide  (cytosol)
   Genes: YGL234W or HS08358 or EG10792

343. _GARTRANSFORMYL2_RXN_Meis
   N1-(5-Phospho-D-ribosyl)glycinamide + Formate + ATP => PROTON cy + N2-Formyl-N1-(5-phospho-D-ribosyl)glycinamide + ADP + Phosphate  (cytosol)
   Genes: G-11184 or EG11809

344. _RXN_2401_Meis
   Benzoyl-CoA + Nicotinamide adenine dinucleotide phosphate - reduced + PROTON cy + O2 <=> 2,3-epoxy-2,3-dihydrobenzoyl-CoA + Nicotinamide adenine dinucleotide phosphate + H2O  (cytosol)
   Genes: G-2242 or G-2241

345. _RXN_11054_Meis
   2,3-epoxy-2,3-dihydrobenzoyl-CoA + 2 H2O => 3'-phosphoadenosine 5'-{3-[(3R)-3-hydroxy-2,2-dimethyl-4-oxo-4-({3-[(2-{[(3Z)-6-oxohex-3-enoyl]sulfanyl}ethyl)amino]-3-oxopropyl}amino)butyl] dihydrogen diphosphate} + Formate + PROTON cy  (cytosol)
   Genes: G-11804

346. _RXN_11053_Meis
   3'-phosphoadenosine 5'-{3-[(3R)-3-hydroxy-2,2-dimethyl-4-oxo-4-({3-[(2-{[(3Z)-6-oxohex-3-enoyl]sulfanyl}ethyl)amino]-3-oxopropyl}amino)butyl] dihydrogen diphosphate} + Nicotinamide adenine dinucleotide phosphate + H2O => 3'-phosphoadenosine 5'-{3-[(3R)-4-({3-[(2-{[(3Z)-5-carboxypent-3-enoyl]sulfanyl}ethyl)amino]-3-oxopropyl}amino)-3-hydroxy-2,2-dimethyl-4-oxobutyl] dihydrogen diphosphate} + Nicotinamide adenine dinucleotide phosphate - reduced + 2 PROTON cy  (cytosol)
   Genes: G-11807

347. _RXN_2424_Meis
   3'-phosphoadenosine 5'-{3-[(3R)-4-({3-[(2-{[(3Z)-5-carboxypent-3-enoyl]sulfanyl}ethyl)amino]-3-oxopropyl}amino)-3-hydroxy-2,2-dimethyl-4-oxobutyl] dihydrogen diphosphate} <=> (E)-3,4-dehydroadipoyl-CoA  (cytosol)

348. _RXN_2425_Meis
   (E)-3,4-dehydroadipoyl-CoA + H2O <=> (3S)-3-Hydroxyadipyl-CoA  (cytosol)
   Genes: G-12264

349. _RXN0_6512_Meis
   3-oxo-5,6-dehydrosuberyl-CoA + Coenzyme A <=> (E)-3,4-dehydroadipoyl-CoA + Acetyl-CoA  (cytosol)
   Genes: G-12263 or HS00752 or YIL160C or G6718

350. _MALYL_COA_LYASE_RXN_Meis
   (3S)-3-Carboxy-3-hydroxypropanoyl-CoA <=> Glyoxylate + Acetyl-CoA  (cytosol)
   Genes: G-2882 or G-10359 or G-10372 or G-12545 or G-54992 or G-12554

351. _RXN_8889_Meis
   Acetyl-CoA + Gamma-hydroxybutyrate => Acetate + 4-Hydroxybutanoyl-CoA  (cytosol)
   Genes: G-10254 or G-10270

352. _RXN_8890_Meis
   4-Hydroxybutanoyl-CoA => Crotonoyl-CoA + H2O  (cytosol)
   Genes: G-54996 or G-10490 or G-10271

353. _3_HYDROXBUTYRYL_COA_DEHYDRATASE_RXN_Meis
   (3R)-3-Hydroxybutanoyl-CoA <=> Crotonoyl-CoA + H2O  (cytosol)
   Genes: G6708

354. _RXN_8957_Meis
   Crotonoyl-CoA + CO2 + Nicotinamide adenine dinucleotide phosphate - reduced => (2S)-2-ethylmalonyl-CoA + Nicotinamide adenine dinucleotide phosphate  (cytosol)
   Genes: G-10363 or G-54993

355. _RXN_16391_Meis
   (2S)-2-ethylmalonyl-CoA => (2R)-ethylmalonyl-CoA  (cytosol)
   Genes: G-43891

356. _RXN_8958_Meis
   (2R)-ethylmalonyl-CoA => (2S)-methylsuccinyl-CoA  (cytosol)
   Genes: G-43890

357. _RXN_8959_Meis
   (2S)-methylsuccinyl-CoA + ETF-Oxidized + PROTON cy => 2-methylfumaroyl-CoA + ETF-Reduced  (cytosol)
   Genes: G-43889

358. _RXN_8960_Meis
   2-methylfumaroyl-CoA + H2O <=> L-erythro-3-methylmalyl-CoA  (cytosol)
   Genes: G-10358 or G-12550 or G-15079

359. _RXN_8961_Meis
   L-erythro-3-methylmalyl-CoA <=> Glyoxylate + Propanoyl-CoA  (cytosol)
   Genes: G-10359 or G-10372 or G-12545 or G-54992

360. _RXN0_268_Meis
   Propanoyl-CoA + Succinate => CH3-CH2-COO(-) + Succinyl-CoA  (cytosol)
   Genes: G-17807 or G7517 Closed in the default model.

361. _PROPIONATE__COA_LIGASE_RXN_Meis
   Coenzyme A + CH3-CH2-COO(-) + ATP => Propanoyl-CoA + Diphosphate + AMP  (cytosol)
   Genes: G-478 or G-10393 or G6200 or EG11448 Closed in the default model.

362. _2_OXOBUTYRATE_SYNTHASE_RXN_Meis
   CO2 + Propanoyl-CoA + PROTON cy + 2 Reduced ferredoxin => 2-Oxobutanoate + Coenzyme A + 2 Oxidized ferredoxin  (cytosol)
   Genes: G-9244

363. _2_METHYLCITRATE_SYNTHASE_RXN_Meis
   Propanoyl-CoA + H2O + Oxaloacetate => (2S,3S)-2-hydroxybutane-1,2,3-tricarboxylic acid + Coenzyme A + PROTON cy  (cytosol)
   Genes: G-479 or G-10391 or G6198 Closed in the default model.

364. _RXN_8979_Meis
   (2S,3S)-2-hydroxybutane-1,2,3-tricarboxylic acid <=> H2O + (2E)-but-2-ene-1,2,3-tricarboxylic acid  (cytosol)
   Genes: G-10386